Lipopolysaccharide Biosynthesis / Recycling in Leuconostoc citreum KM20
Subsystem of EMBL GEMs Leuconostoc citreum KM20, a genome-scale metabolic model of Leuconostoc citreum KM20. It holds 4 reactions.
The model file names no subsystems; reactions are grouped by the subsystem or pathway that their identifiers have in BiGG, VMH, KEGG or MetaCyc, so a group may be only a fragment of its pathway.

1. Galactosyltransferase LPS O antigen biosynthesis (OGLT)
   Undecaprenyl phosphate + UDPgalactose → UMP + Undecaprenyl-diphosphate-galactose  (cytosol)

2. Rhamnosyl transferase LPS O antigen biosynthesis (ORLT)
   DTDP-L-rhamnose + Undecaprenyl-diphosphate-galactose → DTDP + H+ + Undecaprenyl-diphosphate-galactose-rhamnose  (cytosol)

3. Mannosyl transferase LPS O antigen biosynthesis (OMLT)
   GDP-D-mannose + Undecaprenyl-diphosphate-galactose-rhamnose → GDP + H+ + Undecaprenyl-diphosphate-galactose-rhamnose-mannose  (cytosol)

4. Abequosyl transferase LPS O antigen biosynthesis (OALT)
   Undecaprenyl-diphosphate-galactose-rhamnose-mannose + CDP-abequose → CDP + H+ + Undecaprenyl diphosphate galactose-rhamnose-mannose-abequose  (cytosol)